One subsystem of 196620.5 (emmamglass/PATHGENN), a genome-scale metabolic model of Staphylococcus aureus subsp. aureus MW2: 13 reactions and 11 genes.
The model file names no subsystems; reactions are grouped by the subsystem or pathway that their identifiers have in BiGG, VMH, KEGG or MetaCyc, so a group may be only a fragment of its pathway.
The model names genes by KEGG entries, such as lpil:LIP_0154. These are probably homologs, not this organism's own genes.

1. 5-Formyltetrahydrofolate Cyclo-Ligase, EC 6.3.3.2
   5-Formyltetrahydrofolate + ATP -> 5-10-Methenyltetrahydrofolate + ADP + Phosphate  (cytosol)
   Genes: lpil:LIP_0154 or sah:SaurJH1_1642 or rum:CK1_06990

2. Methenyltetrahydrofolate Cyclohydrolase, EC 3.5.4.9
   H+ + 10-Formyltetrahydrofolate <-> H2O + 5-10-Methenyltetrahydrofolate  (cytosol)
   Genes: sam:MW0946

3. Methylenetetrahydrofolate Dehydrogenase (Nadp+), EC 1.5.1.5
   NADPH + 5-10-Methenyltetrahydrofolate <-> NADP + 5-10-Methylenetetrahydrofolate  (cytosol)
   Genes: sam:MW0946

4. N2-Formyl-N1-(5-phospho-D-ribosyl)glycinamide formyltransferase, EC 2.1.2.2
   2 H+ + Tetrahydrofolate + N-Formyl-GAR <-> H2O + 5-10-Methenyltetrahydrofolate + GAR  (cytosol)
   Genes: sam:MW0955

5. RXN-6321, EC 2.1.2.10
   H+ + 5-Formyltetrahydrofolate -> H2O + 5-10-Methenyltetrahydrofolate  (cytosol)
   Genes: sau:SA1367

6. Formate--Tetrahydrofolate Ligase, EC 6.3.4.3
   ATP + Formate + Tetrahydrofolate <-> ADP + Phosphate + 10-Formyltetrahydrofolate  (cytosol)
   Genes: sam:MW1675

7. 10-Formyltetrahydrofolate:L-methionyl-tRNA N-formyltransferase, EC 2.1.2.9
   L-Methionyl-tRNA + 10-Formyltetrahydrofolate <-> N-Formylmethionyl-tRNA + H+ + Tetrahydrofolate  (cytosol)
   Genes: eat:EAT1b_2867 or esi:Exig_1926 or sam:MW1099

8. 5,6,7,8-Tetrahydrofolate:Nadp+ Oxidoreductase, EC 1.5.1.3
   Folate + 2 NADPH + 2 H+ <-> 2 NADP + Tetrahydrofolate  (cytosol)
   Genes: sam:MW1316

9. 5,6,7,8-tetrahydrofolate:NADP+ oxidoreductase, EC 1.5.1.3
   NADP + Tetrahydrofolate <-> NADPH + H+ + Dihydrofolate  (cytosol)
   Genes: sam:MW1316

10. Dihydrofolate:NAD+ oxidoreductase, EC 1.5.1.3
   NAD + Dihydrofolate <-> NADH + H+ + Folate  (cytosol)
   Genes: sam:MW1316

11. 5,6,7,8-Tetrahydrofolate:NAD+ oxidoreductase, EC 1.5.1.3
   2 NAD + Tetrahydrofolate <-> 2 NADH + 2 H+ + Folate  (cytosol)
   Genes: sam:MW1316

12. Dihydrofolate:NADP+ oxidoreductase, EC 1.5.1.3
   NADP + Dihydrofolate <-> NADPH + H+ + Folate  (cytosol)
   Genes: sam:MW1316

13. 5,6,7,8-Tetrahydrofolate:NAD+ oxidoreductase, EC 1.5.1.3
   NADH + H+ + Dihydrofolate <-> NAD + Tetrahydrofolate  (cytosol)
   Genes: sam:MW1316

Subsystem: One carbon pool by folate